AGORA2 Salmonella enterica subsp arizonae serovar 62 z4 z23, a genome-scale metabolic model of Salmonella enterica subsp arizonae serovar 62 z4 z23: subsystems with one or two reactions

Carbon fixation pathways in prokaryotes
- 3-hydroxypropanoyl-CoA(4-) ⇌ H2O + acryloyl-CoA(4-) in the cytosol. 3-Hydroxypropionyl-CoA hydro-lyase, encoded by SARI_RS17150 or SARI_RS02400.

Aminobenzoate degradation
- 4-nitrophenyl phosphate(2-) + H2O → H+ + phosphate + 4-Hydroxynitrobenzene, p-Nitrophenol in the cytosol. 4-Nitrophenyl phosphate phosphohydrolase (EC 3.1.3.1, 3.1.3.2, 3.1.3.41), encoded by SARI_RS23075.
- Benzamide + H2O → benzoate + Ammonium in the cytosol. Acylamide aminohydrolase (EC 3.5.1.4), encoded by SARI_RS12630.

Transport, extracellular
- Benzamide [extracellular space] ⇌ Benzamide [periplasm]. Benzamide diffusion extracellular to periplasm, no gene assigned.

C5-branched dibasic acid metabolism
- (S)-Citramalate → Acetate + Pyruvate in the cytosol. Citramalate lyase, no gene assigned.

Biosynthesis of siderophore group nonribosomal peptides
- H2O + Isochorismate → 2,3-Dihydro-2,3-dihydroxybenzoate + Pyruvate in the cytosol. isochorismatase (EC 3.3.2.1), encoded by SARI_RS10920.
- 2,3-Dihydro-2,3-dihydroxybenzoate + NAD+ ⇌ 2,3-Dihydroxybenzoate + H+ + NADH in the cytosol. 2,3-dihydro-2,3-dihydroxybenzoate dehydrogenase (EC 1.3.1.28), encoded by SARI_RS10915.

Nucleotide sugar metabolism
- dTTP + D-Glucose 1-phosphate + H+ → dTDP-glucose(2-) + Diphosphate in the cytosol. Glucose-1-Phosphate Thymidylyltransferase (EC 2.7.7.24), encoded by SARI_RS17415.
- dTDP-glucose(2-) → dTDP-4-dehydro-6-deoxy-alpha-D-glucose(2-) + H2O in the cytosol. DTDPglucose 4, 6-Dehydratase (EC 4.2.1.46), encoded by SARI_RS17420.

Heparan sulfate degradation
- H2O + Lactulose → D-Fructose + D-Galactose in the cytosol. B-galactosidase (Lactulose), encoded by 41514.7.2701_12.peg.

tRNA Charging
- L-Glutamyl-tRNA(Glu) + H+ + NADPH → L-Glutamate 1-semialdehyde + NADP+ + tRNA (Glu) in the cytosol. glutamyl-tRNA reductase (EC 1.2.1.70), encoded by SARI_RS05455.
- ATP + L-glutamate + tRNA (Glu) → AMP + L-Glutamyl-tRNA(Glu) + Diphosphate in the cytosol. Glutamyl-tRNA synthetase (EC 6.1.1.17), encoded by SARI_RS02195.

Miscellaneous
- CO2 + H2O ⇌ H+ + Bicarbonate in the cytosol. Carboxylic Acid Dissociation (EC 4.2.1.1), encoded by SARI_RS13195 or SARI_RS19875.

Squalene and cholesterol synthesis
- Isopentenyl diphosphate ⇌ Dimethylallyl diphosphate in the cytosol. Isopentenyl-Diphosphate D-Isomerase (EC 5.3.3.2), encoded by SARI_RS21580.

Nitrogen metabolism
- NADH + 2 Nitric oxide + 2 O2 → H+ + NAD+ + 2 Nitrate in the cytosol. nitric oxide dioxygenase (EC 1.14.12.17), encoded by 41514.7.297_87.peg.
- NADPH + 2 Nitric oxide + 2 O2 → H+ + NADP+ + 2 Nitrate in the cytosol. nitric oxide dioxygenase (EC 1.14.12.17), encoded by 41514.7.297_87.peg.

Oxidative phosphorylation
- H2O + Diphosphate → H+ + 2 phosphate in the cytosol. Inorganic Diphosphatase (EC 3.6.1.1), encoded by SARI_RS15015.

Lipoate metabolism
- ATP + Lipoate ⇌ lipoyl-AMP(1-) + Diphosphate in the cytosol. RE1944 (EC 2.3.1.65), encoded by SARI_RS14070 or SARI_RS14075.

Selenoamino acid metabolism
- ATP + H2O + Selenide → AMP + phosphate + Selenophosphate in the cytosol. Selenophosphate Synthase (EC 2.7.9.3), encoded by SARI_RS07795.